Cardiolipin Biosynthesis CL(14:0/15:0/i-19:0/i-19:0) (SMP0199628, PW201321)

Organism: Homo sapiens
Category: Metabolite Pathway / Metabolic

Reactions among these elements:
1. Dihydroxyacetone phosphate + NADH => Glycerol 3-phosphate + NAD; catalyst: Glycerol-3-phosphate dehydrogenase [NAD(+)], cytoplasmic (GPD1)
2. CDP-DG(14:0/15:0) + Glycerol 3-phosphate => PGP(14:0/15:0) + Cytidine monophosphate; catalyst: CDP-diacylglycerol--glycerol-3-phosphate 3-phosphatidyltransferase, mitochondrial
3. Tetradecanoyl-CoA  + Glycerol 3-phosphate => Coenzyme A + LysoPA(14:0/0:0); catalyst: Glycerol-3-phosphate acyltransferase (GPAM), glycerol-3-phosphate acyltransferase
4. LysoPA(14:0/0:0) + Pentadecanoyl-CoA => Coenzyme A + PA(14:0/15:0); catalyst: 1-Acyl-sn-glycerol-3-phosphate acyltransferase epsilon

Proteins:
Glycerol-3-phosphate dehydrogenase [NAD(+)], cytoplasmic (GPD1, P21695); 1-Acyl-sn-glycerol-3-phosphate acyltransferase epsilon (AGPAT5, Q9NUQ2); Phosphatidate cytidylyltransferase 2 (CDS2, O95674); CDP-diacylglycerol--glycerol-3-phosphate 3-phosphatidyltransferase, mitochondrial (PGS1, Q32NB8); Phosphatidylglycerophosphatase and protein-tyrosine phosphatase 1 (PTPMT1, Q8WUK0); Cardiolipin synthase (CRLS1, Q9UJA2); Glycerol-3-phosphate acyltransferase

Genes in the diagram:
GPAM

Metabolites:
CDP-DG(14:0/15:0); CDP-DG(i-19:0/i-19:0); Coenzyme A; Cytidine monophosphate; Cytidine triphosphate; Dihydroxyacetone phosphate; Glycerol 3-phosphate; Hydrogen Ion; LysoPA(14:0/0:0); NAD; NADH; PA(14:0/15:0); Pentadecanoyl-CoA; PG(16:0/16:0); PGP(14:0/15:0); Phosphate; Pyrophosphate; Tetradecanoyl-CoA ; Water

Description:
Cardiolipin (CL) is an important component of the inner mitochondrial membrane where it constitutes about 20% of the total lipid composition. It is essential for the optimal function of numerous enzymes that are involved in mitochondrial energy metabolism (Wikipedia). Cardiolipin biosynthesis occurs mainly in the mitochondria, but there also exists an alternative synthesis route for CDP-diacylglycerol that takes place in the endoplasmic reticulum. This second route may supplement this pathway. All membrane-localized enzymes are coloured dark green in the image. First, dihydroxyacetone phosphate (or glycerone phosphate) from glycolysis is used by the cytosolic enzyme glycerol-3-phosphate dehydrogenase [NAD(+)] to synthesize sn-glycerol 3-phosphate. Second, the mitochondrial outer membrane enzyme glycerol-3-phosphate acyltransferase esterifies an acyl-group to the sn-1 position of sn-glycerol 3-phosphate to form 1-acyl-sn-glycerol 3-phosphate (lysophosphatidic acid or LPA). Third, the enzyme 1-acyl-sn-glycerol-3-phosphate acyltransferase converts LPA into phosphatidic acid (PA or 1,2-diacyl-sn-glycerol 3-phosphate) by esterifying an acyl-group to the sn-2 position of the glycerol backbone. PA is then transferred to the inner mitochondrial membrane to continue cardiolipin synthesis. Fourth, magnesium-dependent phosphatidate cytidylyltransferase catalyzes the conversion of PA into CDP-diacylglycerol. Fifth, CDP-diacylglycerol--glycerol-3-phosphate 3-phosphatidyltransferase synthesizes phosphatidylglycerophosphate (PGP). Sixth, phosphatidylglycerophosphatase and protein-tyrosine phosphatase dephosphorylates PGP to form phosphatidylglycerol (PG). Last, cardiolipin synthase catalyzes the synthesis of cardiolipin by transferring a phosphatidyl group from a second CDP-diacylglycerol to PG. It requires a divalent metal cation cofactor.

References:
PMID 16678169, PMID 21173190, PMID 22409430, PMID 16460752, PMID 24549054, PMID 7772607, PMID 14702039, PMID 17974005